A KEGG organism pathway
Organism: Burkholderia sp. PAMC 28687 (Prokaryotes > Bacteria > Betaproteobacteria > Burkholderia)
Derived from the reference map by orthology, which does not show that the pathway is active here.

Genes
  AX768_14780: sulfatase [K13444; EC 1.8.3.7]
  AX768_04970: hypothetical protein [K24915]
  AX768_02635: beta-N-acetylhexosaminidase [K12373; EC 3.2.1.52]
  AX768_08445: beta-mannosidase [K01192; EC 3.2.1.25]

This pathway is Lysosome - Burkholderia sp. PAMC 28687.
KEGG pathway bui04142
Class: Cellular Processes > Transport and catabolism

Lysosomes are membrane-delimited organelles in animal cells serving as the cell's main digestive compartment to which all sorts of macromolecules are delivered for degradation. They contain more than 40 hydrolases in an acidic environment (pH of about 5). After synthesis in the ER, lysosomal enzymes are decorated with mannose-6-phosphate residues, which are recognized by mannose-6-phosphate receptors in the trans-Golgi network. They are packaged into clathrin-coated vesicles and are transported to late endosomes. Substances for digestion are acquired by the lysosomes via a series of processes including endocytosis, phagocytosis, and autophagy.
